One subsystem of iNX1344_original (zoey-rw/soil_microbe_GEMs), a genome-scale metabolic model of an organism or community that the file does not name: 10 reactions and 9 genes.

- M00154 + M02255 → M00079 + M00013 + M02819 in the cytosol. Rnxatu1369, encoded by Atu0651. Closed in the default model.
- M00079 + M02255 + M02121 → M00013 + M00011 + M04683 in the cytosol. 1 4 dihydroxy 2 naphthoate octaprenyltransferase, encoded by Unknown4. Closed in the default model.
- M00019 + M04683 → M00079 + M00021 + M04796 in the cytosol. AMMQLT8, encoded by Atu0320. Closed in the default model.
- M00079 + M02819 → M00011 + M02820 in the cytosol. Rnxatu1366, encoded by Atu4394 or Atu4393. Closed in the default model.
- 0.5 M00007 + M02820 → M02821 in the cytosol. OPHHX, encoded by Atu0319. Closed in the default model.
- M00019 + M02821 → M00079 + M00021 + M02822 in the cytosol. OHPHM, encoded by Atu3508. Closed in the default model.
- M00007 + M00079 + M00005 + M02824 → M00001 + M00006 + M02825 in the cytosol. Rnxatu1368, encoded by Atu2755. Closed in the default model.
- M00019 + M02825 → M00021 + M04239 in the cytosol. Rnxatu1364, encoded by Atu3508. Closed in the default model.
- M00007 + M02822 → M00001 + M02823 in the cytosol. Rnxatu1367, encoded by Atu1794 or Atu2755. Closed in the default model.
- M00019 + M02823 → M00079 + M00021 + M02824 in the cytosol. Rnxatu1363, encoded by Atu0320. Closed in the default model.

Genes: Atu3508, Atu0319, Atu0320, Unknown4, Atu4394, Atu4393, Atu1794, Atu2755, Atu0651

Subsystem: Ubiquinone and other terpenoid-quinone biosynthesis